1797112.0 (lanl/friendlyNets): Reactions with no subsystem (part 2 of 2)
Organism: Olsenella sp. kh2p3
226 reactions and 165 genes.

- Glycerol-3-phosphate + CDP-1,2-didodecanoylglycerol <-> Phosphatidylglycerophosphate didodecanoyl + CMP in the cytosol. Phosphatidylglycerol synthase (n-C12:0) (EC 2.7.8.5), encoded by MCR5393046.1.
- Glycerol-3-phosphate + CDP-1,2-dihexadec-9-enoylglycerol <-> Phosphatidylglycerophosphate dihexadec-9-enoyl + CMP in the cytosol. Phosphatidylglycerol synthase (n-C16:1) (EC 2.7.8.5), encoded by MCR5393046.1.
- 1-Acyl-sn-glycero-3-phosphoglycerol hexadec-9-enoyl + H2O <-> H+ + Glycerophosphoglycerol + hexadecenoate in the cytosol. Lysophospholipase L1 (2-acylglycerophosphoglycerol, n-C16:1) (periplasm) (EC 3.1.1.5), encoded by MCR5392074.1.
- Glycerophosphoglycerol + H2O -> Glycerol + H+ + Glycerol-3-phosphate in the cytosol. Glycerophosphodiester phosphodiesterase (Glycerophosphoglycerol) (EC 3.1.4.46), encoded by MCR5393278.1.
- 2-Acyl-sn-glycero-3-phosphoglycerol dodecanoyl + H2O <-> H+ + ddca + Glycerophosphoglycerol in the cytosol. Lysophospholipase L2 (2-acylglycerophosphoglycerol, n-C12:0) (EC 3.1.1.5), encoded by MCR5392074.1.
- 1-Acyl-sn-glycero-3-phosphoethanolamine dodecanoyl + H2O <-> H+ + Glycerophosphoethanolamine + ddca in the cytosol. Lysophospholipase L1 (2-acylglycerophosphoethanolamine, n-C12:0) (periplasm) (EC 3.1.1.5), encoded by MCR5392074.1.
- 2-Acyl-sn-glycero-3-phosphoethanolamine octadec-11-enoyl + H2O <-> H+ + Glycerophosphoethanolamine + octadecenoate in the cytosol. Lysophospholipase L2 (2-acylglycerophosphoethanolamine, n-C18:1) (EC 3.1.1.5), encoded by MCR5392074.1.
- 2-Acyl-sn-glycero-3-phosphoethanolamine tetradecanoyl + H2O <-> Myristic acid + H+ + Glycerophosphoethanolamine in the cytosol. Lysophospholipase L2 (2-acylglycerophosphoethanolamine, n-C14:0) (EC 3.1.1.5), encoded by MCR5392074.1.
- 2-Acyl-sn-glycero-3-phosphoethanolamine (n-C18:0) + H2O <-> H+ + Glycerophosphoethanolamine + ocdca in the cytosol. Lysophospholipase L2 (2-acylglycerophosphoethanolamine, n-C18:0) (EC 3.1.1.5), encoded by MCR5392074.1.
- 1-Acyl-sn-glycero-3-phosphoethanolamine tetradecanoyl + H2O <-> H+ + Glycerophosphoethanolamine + Myristic acid in the cytosol. Lysophospholipase L1 (2-acylglycerophosphoethanolamine, n-C14:0) (periplasm) (EC 3.1.1.5), encoded by MCR5392074.1.
- 1-Acyl-sn-glycero-3-phosphoethanolamine hexadecanoyl + H2O <-> H+ + Palmitate + Glycerophosphoethanolamine in the cytosol. Lysophospholipase L1 (2-acylglycerophosphoethanolamine, n-C16:0) (periplasm) (EC 3.1.1.5), encoded by MCR5392074.1.
- 1-Acyl-sn-glycero-3-phosphoglycerol hexadecanoyl + H2O <-> H+ + Palmitate + Glycerophosphoglycerol in the cytosol. Lysophospholipase L1 (2-acylglycerophosphoglycerol, n-C16:0) (periplasm) (EC 3.1.1.5), encoded by MCR5392074.1.
- 2-Acyl-sn-glycero-3-phosphoglycerol hexadecanoyl + H2O <-> H+ + Palmitate + Glycerophosphoglycerol in the cytosol. Lysophospholipase L2 (2-acylglycerophosphoglycerol, n-C16:0) (EC 3.1.1.5), encoded by MCR5392074.1.
- 1-Acyl-sn-glycero-3-phosphoglycerol octadecanoyl + H2O <-> H+ + ocdca + Glycerophosphoglycerol in the cytosol. Lysophospholipase L1 (2-acylglycerophosphoglycerol, n-C18:0) (periplasm) (EC 3.1.1.5), encoded by MCR5392074.1.
- 2-Acyl-sn-glycero-3-phosphoglycerol octadecanoyl + H2O <-> H+ + ocdca + Glycerophosphoglycerol in the cytosol. Lysophospholipase L2 (2-acylglycerophosphoglycerol, n-C18:0) (EC 3.1.1.5), encoded by MCR5392074.1.
- 1-Acyl-sn-glycero-3-phosphoglycerol tetradec-7-enoyl + H2O <-> H+ + Glycerophosphoglycerol + tetradecenoate in the cytosol. Lysophospholipase L1 (2-acylglycerophosphoglycerol, n-C14:1) (periplasm) (EC 3.1.1.5), encoded by MCR5392074.1.
- 2-Acyl-sn-glycero-3-phosphoglycerol tetradecanoyl + H2O <-> H+ + Glycerophosphoglycerol + Myristic acid in the cytosol. Lysophospholipase L2 (2-acylglycerophosphoglycerol, n-C14:0) (EC 3.1.1.5), encoded by MCR5392074.1.
- 2-Acyl-sn-glycero-3-phosphoglycerol octadec-11-enoyl + H2O <-> H+ + Glycerophosphoglycerol + octadecenoate in the cytosol. Lysophospholipase L2 (2-acylglycerophosphoglycerol, n-C18:1) (EC 3.1.1.5), encoded by MCR5392074.1.
- 1-Acyl-sn-glycero-3-phosphoglycerol dodecanoyl + H2O <-> H+ + ddca + Glycerophosphoglycerol in the cytosol. Lysophospholipase L1 (2-acylglycerophosphoglycerol, n-C12:0) (periplasm) (EC 3.1.1.5), encoded by MCR5392074.1.
- 1-Acyl-sn-glycero-3-phosphoglycerol tetradecanoyl + H2O <-> H+ + Glycerophosphoglycerol + Myristic acid in the cytosol. Lysophospholipase L1 (2-acylglycerophosphoglycerol, n-C14:0) (periplasm) (EC 3.1.1.5), encoded by MCR5392074.1.
- 1-Acyl-sn-glycero-3-phosphoglycerol octadec-11-enoyl + H2O <-> H+ + Glycerophosphoglycerol + octadecenoate in the cytosol. Lysophospholipase L1 (2-acylglycerophosphoglycerol, n-C18:1) (periplasm) (EC 3.1.1.5), encoded by MCR5392074.1.
- 2-Acyl-sn-glycero-3-phosphoglycerol hexadec-9-enoyl + H2O <-> H+ + Glycerophosphoglycerol + hexadecenoate in the cytosol. Lysophospholipase L2 (2-acylglycerophosphoglycerol, n-C16:1) (EC 3.1.1.5), encoded by MCR5392074.1.
- ATP + CoA + hexadecenoate -> Hexadecenoyl-CoA + PPi + AMP in the cytosol. fatty-acid--CoA ligase (hexadecenoate), peroxisomal, encoded by MCR5392496.1 or MCR5393219.1.
- 2-Acyl-sn-glycero-3-phosphoethanolamine hexadec-9-enoyl + H2O <-> H+ + Glycerophosphoethanolamine + hexadecenoate in the cytosol. Lysophospholipase L2 (2-acylglycerophosphoethanolamine, n-C16:1) (EC 3.1.1.5), encoded by MCR5392074.1.
- 1-Acyl-sn-glycero-3-phosphoethanolamine tetradec-7-enoyl + H2O <-> H+ + Glycerophosphoethanolamine + tetradecenoate in the cytosol. Lysophospholipase L1 (2-acylglycerophosphoethanolamine, n-C14:1) (periplasm) (EC 3.1.1.5), encoded by MCR5392074.1.
- ATP + CoA + octadecenoate -> Octadecenoyl-CoA + PPi + AMP in the cytosol. fatty-acid--CoA ligase (octadecenoate), encoded by MCR5392496.1 or MCR5393219.1.
- CTP + 1,2-didodecanoyl-sn-glycerol 3-phosphate -> CDP-1,2-didodecanoylglycerol + PPi + H+ in the cytosol. CDP-diacylglycerol synthetase (n-C12:0) (EC 2.7.7.41), encoded by MCR5391760.1.
- 1,2-dihexadec-9-enoyl-sn-glycerol 3-phosphate + CTP -> CDP-1,2-dihexadec-9-enoylglycerol + PPi + H+ in the cytosol. CDP-diacylglycerol synthetase (n-C16:1) (EC 2.7.7.41), encoded by MCR5391760.1.
- strcoa + H+ + 1-octadecanoyl-sn-glycerol 3-phosphate -> 1,2-dioctadecanoyl-sn-glycerol 3-phosphate + CoA in the cytosol. stearoyl-1-acylglycerol-3-phosphate O-acyltransferase (EC 2.3.1.51), encoded by MCR5391742.1.
- CTP + 1,2-dioctadecanoyl-sn-glycerol 3-phosphate -> CDP-1,2-dioctadecanoylglycerol + PPi + H+ in the cytosol. CDP-diacylglycerol synthetase (n-C18:0) (EC 2.7.7.41), encoded by MCR5391760.1.
- 2 H+ + Octadecanoyl-ACP + 1-octadecanoyl-sn-glycerol 3-phosphate -> ACP + 1,2-dioctadecanoyl-sn-glycerol 3-phosphate in the cytosol. 1-octadecanoyl-sn-glycerol 3-phosphate O-acyltransferase (n-C18:0) (EC 2.3.1.51), encoded by MCR5391742.1.
- LACT + H2O <-> D-Glucose + Galactose in the cytosol. Lactose galactohydrolase (EC 3.2.1.108, 3.2.1.23), encoded by MCR5393596.1 or MCR5393241.1 or MCR5392766.1.
- Maltose + Maltohexaose <-> Maltoheptaose + D-Glucose in the cytosol. Amylomaltase (maltohexaose) (EC 2.4.1.25), encoded by MCR5392203.1 or MCR5392971.1.
- 1,2-Diacyl-sn-glycerol ditetradec-7-enoyl + ATP -> 1,2-ditetradec-7-enoyl-sn-glycerol 3-phosphate + ADP in the cytosol. diacylglycerol kinase (n-C14:1) (EC 2.7.1.107), encoded by MCR5392311.1.
- S-Dihydroorotate + Menaquinone 8 -> Orotate + Menaquinol 8 in the cytosol. dihydroorotic acid (menaquinone-8) (EC 1.3.3.1), encoded by MCR5392289.1.
- TTP + NAD -> dTDP + NADP + H+ in the cytosol. NAD kinase (dTTP) (EC 2.7.1.23), encoded by MCR5393743.1.
- Palmitoyllipoteichoic acid (n=24), linked, unsubstituted + 24 UDP-N-acetylglucosamine <-> Palmitoyllipoteichoic acid (n=24), linked, N-acetyl-D-glucosamine + 24 UDP in the cytosol. palmitoyl-lipoteichoic acid synthesis (n=24), linked, N-acetylglucosamine substituted (EC 2.7.8.-), encoded by MCR5392875.1.
- gly-pro-L + H2O -> L-Proline + Glycine in the cytosol. methionyl aminopeptidase, encoded by MCR5391841.1 or MCR5392239.1 or MCR5393753.1 or MCR5393468.1.
- fa4 + ATP + CoA -> PPi + AMP + fa4coa in the cytosol. FACOAL150(anteiso) (EC 6.2.1.3), encoded by MCR5392496.1 or MCR5393219.1.
- L-Lactate + Ubiquinone-8 -> Ubiquinol-8 + Pyruvate in the cytosol. lactate oxidation (EC 1.1.2.3), encoded by MCR5391755.1 or MCR5392355.1 or MCR5393263.1 or MCR5392807.1.
- UTP + Pyruvate -> UDP + Phosphoenolpyruvate + H+ in the cytosol. UTP:pyruvate 2-O-phosphotransferase (EC 2.7.1.40), encoded by MCR5392016.1.
- Reducedferredoxin + CO2 + Acetyl-CoA + H+ <-> Oxidizedferredoxin + CoA + Pyruvate in the cytosol. pyruvate ferredoxin oxidoreductase (EC 1.2.7.1), encoded by MCR5393185.1.
- Pyruvate + CTP -> Phosphoenolpyruvate + H+ + CDP in the cytosol. CTP:pyruvate 2-O-phosphotransferase (EC 2.7.1.40), encoded by MCR5392016.1.
- Indolepyruvate + CoA + Oxidizedferredoxin <-> S-2-(Indol-3-yl)acetyl-CoA + CO2 + Reducedferredoxin in the cytosol. 3-(indol-3-yl)pyruvate:ferredoxin oxidoreductase (decarboxylating,CoA-indole-acetylating) (EC 1.2.7.8), encoded by MCR5392498.1 or MCR5392497.1.
- Anteisopentadecanoyllipoteichoic acid (n=24), linked, unsubstituted + 24 UDP-N-acetylglucosamine <-> Anteisopentadecanoyllipoteichoic acid (n=24), linked, N-acetyl-D-glucosamine + 24 UDP in the cytosol. anteisopentadecanoyl-lipoteichoic acid synthesis (n=24), linked, N-acetylglucosamine substituted (EC 2.7.8.-), encoded by MCR5392875.1.
- 1,2-Diacyl-sn-glycerol dihexadecanoyl + ATP -> 1,2-dihexadecanoyl-sn-glycerol 3-phosphate + ADP in the cytosol. diacylglycerol kinase (n-C16:0) (EC 2.7.1.107), encoded by MCR5392311.1.
- Undecaprenyl-diphospho-N-acetylmuramoyl-(N-acetylglucosamine)-L-alanyl-D-glutamyl-L-lysyl-D-alanyl-D-alanine + ATP + NH3 -> Undecaprenyl-diphospho-N-acetylmuramoyl-(N-acetylglucosamine)-L-alanyl-D-glutaminyl-L-lysyl-D-alanyl-D-alanine + ADP + Phosphate + H+ in the cytosol. Undecaprenyl-diphospho-N-acetylmuramoyl-(N-acetylglucosamine)- (EC 6.3.1.2), encoded by MCR5393313.1.
- dATP + H+ + GMP <-> dADP + GDP in the cytosol. guanylate kinase (GMP:dATP), encoded by MCR5392293.1.
- -> RNA transcription in the cytosol. RNA transcription, encoded by (MCR5391671.1 or MCR5391672.1 or MCR5392272.1) and MCR5393142.1 and MCR5392316.1 and MCR5391979.1 and MCR5392233.1 and (MCR5391671.1 or MCR5391672.1 or MCR5392272.1) and MCR5391945.1.
- two linked disacharide pentapeptide and tetrapeptide murein units (uncrosslinked, middle of chain) + H2O <-> D-Alanine + two linked disacharide tetrapeptide murein units (uncrosslinked, middle of chain) in the cytosol. murein D,D-carboxypeptidase (murein5p4p) (periplasm) (EC 3.4.16.4), encoded by MCR5393020.1.
- two disacharide linked murein units, pentapeptide crosslinked tetrapeptide (A2pm->D-ala) (middle of chain) + H2O <-> D-Alanine + two disacharide linked murein units, tetrapeptide corsslinked tetrapeptide (A2pm->D-ala) (middle of chain) in the cytosol. murein D,D-carboxypeptidase (murein5px4p) (periplasm) (EC 3.4.16.4), encoded by MCR5393020.1.
- 45 ATP + 45 D-Alanine + Prenol-45n teichoic acid -> 45 PPi + 45 AMP + 90 H+ + Prenol-45n teichoic acid-alanine substituted in the cytosol. D-alanine-poly(phosphoribitol) ligase (EC 6.1.1.13), no gene assigned.
- 24 ATP + 24 D-Alanine + Stearoyllipoteichoic acid (n=24), linked, unsubstituted -> 24 PPi + 24 AMP + 48 H+ + Stearoyllipoteichoic acid (n=24), linked, D-alanine substituted in the cytosol. stearoyl-lipoteichoic acid synthesis (n=24), unlinked, D-alanine substituted, no gene assigned.
- two disacharide linked murein units, tetrapeptide corsslinked tetrapeptide (A2pm->D-ala) (middle of chain) + H2O <-> two linked disacharide tetrapeptide murein units (uncrosslinked, middle of chain) in the cytosol. murein D,D-endopeptidase (murein4px4p) (periplasm), encoded by MCR5393020.1.
- Aminoacetaldehyde + H2O + NAD -> NADH + Glycine + 2 H+ in the cytosol. aldehyde dehydrogenase (aminoacetaldehyde, NAD), encoded by MCR5393522.1.
- Ala-Leu + H2O -> L-Alanine + L-Leucine in the cytosol. aminopeptidase (EC 3.4.13.18), encoded by MCR5391841.1 or MCR5392239.1 or MCR5393753.1 or MCR5393468.1.
- fa12 + ATP + CoA -> fa12coa + PPi + AMP in the cytosol. FACOAL170(anteiso) (EC 6.2.1.3), encoded by MCR5392496.1 or MCR5393219.1.
- -> Protein biosynthesis in the cytosol. Protein biosynthesis, encoded by MCR5393446.1 or (MCR5393435.1 and MCR5393459.1 and MCR5393571.1 and MCR5391779.1 and MCR5393119.1 and MCR5393453.1 and MCR5391669.1 and MCR5392260.1 and MCR5391799.1 and MCR5392243.1 and MCR5392245.1 and MCR5391765.1 and MCR5392248.1 and MCR5392876.1 and MCR5392618.1 and MCR5392236.1 and MCR5391883.1 and MCR5393658.1 and MCR5392256.1 and MCR5392319.1 and MCR5392877.1 and MCR5392259.1 and MCR5392265.1 and MCR5392504.1 and MCR5391884.1 and MCR5392263.1 and MCR5392636.1 and MCR5391723.1 and MCR5392871.1 and MCR5392253.1 and MCR5392503.1 and MCR5393141.1 and MCR5393117.1 and MCR5392574.1 and MCR5392261.1 and MCR5392505.1 and MCR5392249.1 and MCR5392965.1 and MCR5392242.1 and MCR5391772.1 and MCR5392262.1 and MCR5392278.1 and (MCR5391910.1 or MCR5392772.1) and MCR5393449.1 and MCR5393759.1 and MCR5392257.1 and MCR5392858.1 and MCR5392299.1 and MCR5392254.1 and MCR5391785.1 and MCR5393445.1 and MCR5392246.1 and MCR5391780.1 and MCR5392092.1 and MCR5392247.1 and MCR5393121.1 and MCR5392237.1 and MCR5392267.1 and MCR5392019.1 and MCR5393060.1 and MCR5392244.1 and MCR5392232.1 and MCR5392234.1 and MCR5393630.1 and MCR5392942.1 and MCR5392335.1 and MCR5392268.1 and MCR5392020.1 and MCR5392235.1 and MCR5392258.1 and MCR5393179.1 and MCR5392255.1 and MCR5391800.1 and MCR5392252.1) or MCR5391670.1 or MCR5392962.1 or MCR5393434.1.
- ATP + Phosphate <-> ADP + PPi in the cytosol. polyphosphate kinase (EC 2.7.4.1), encoded by MCR5392586.1.
- GDP-L-rhamnose + NADP <-> GDP-4-oxo-L-rhamnose + NADPH + H+ in the cytosol. dTDP-6-deoxy-L-mannose:NADP+ 4-oxidoreductase (EC 1.1.1.133), encoded by MCR5392127.1 or MCR5393349.1.
- Glyoxalate + H2O + NAD <-> Oxalate + NADH + 2 H+ in the cytosol. aldehyde dehydrogenase (glyoxylate, NAD), encoded by MCR5393522.1.
- NAD + D-mannitol-1-phosphate <-> NADH + H+ + D-fructose-6-phosphate in the cytosol. D-Mannitol-1-phosphate:NAD+ 5-oxidoreductase (EC 1.1.1.17), encoded by MCR5392070.1.
- D-mannose-6-phosphate <-> D-fructose-6-phosphate in the cytosol. D-mannose-6-phosphate aldose-ketose-isomerase (EC 5.3.1.8), encoded by MCR5392121.1 or MCR5392066.1.
- D-glucose-6-phosphate <-> D-fructose-6-phosphate in the cytosol. D-glucose-6-phosphate aldose-ketose-isomerase (EC 5.3.1.9), encoded by MCR5393199.1.
- 1,2-Diisohexadecanoyl-sn-glycerol + ATP -> ADP + 1,2-diisohexadecanoyl-sn-glycerol 3-phosphate in the cytosol. isohexadecanoyl-Diacylglycerol kinase (EC 2.7.1.107), encoded by MCR5392311.1.
- 2-Acyl-sn-glycero-3-phosphoglycerol tetradec-7-enoyl + H2O -> H+ + Glycerophosphoglycerol + tetradecenoate in the cytosol. Lysophospholipase L2 (2-acylglycerophosphoglycerol, n-C14:1) (EC 3.1.1.5), encoded by MCR5392074.1.
- 1,2-Diacyl-sn-glycerol dioctadecanoyl + ATP -> ADP + 1,2-dioctadecanoyl-sn-glycerol 3-phosphate in the cytosol. diacylglycerol kinase (n-C18:0) (EC 2.7.1.107), encoded by MCR5392311.1.
- NADH + H2O2 + H+ -> 2 H2O + NAD in the cytosol. NADH:hydrogen-peroxide oxidoreductase (EC 1.11.1.1), encoded by MCR5392553.1 or MCR5393504.1 or MCR5392552.1.
- 1-Deoxy-D-xylulose + ATP -> ADP + H+ + 1-deoxy-D-xylulose5-phosphate in the cytosol. 1-Deoxy-D-xylulose kinase (EC 2.7.1.-), encoded by MCR5393713.1.
- H2O + 1,3-Bisphospho-D-glycerate -> Phosphate + H+ + 3-Phosphoglycerate in the cytosol. 3-Phospho-D-glyceroyl phosphate phosphohydrolase (EC 3.6.1.7), encoded by MCR5391992.1.
- D-Fructose + ATP -> ADP + H+ + D-fructose-6-phosphate in the cytosol. ATP:D-fructose 6-phosphotransferase (EC 2.7.1.1, 2.7.1.4), encoded by MCR5393303.1.
- H2O + Arbutin-6P <-> D-glucose-6-phosphate + Quinol in the cytosol. Arbutin 6-phosphate glucohydrolase (EC 3.2.1.86), encoded by MCR5392166.1.
- H2O + Salicin-6P -> D-glucose-6-phosphate + Saligenin in the cytosol. 6-phospho-beta-glucosidase, encoded by MCR5392166.1.
- Isopentadecanoyllipoteichoic acid (n=24), linked, unsubstituted + 24 UDP-N-acetylglucosamine <-> Isopentadecanoyllipoteichoic acid (n=24), linked, N-acetyl-D-glucosamine + 24 UDP in the cytosol. isopentadecanoyl-lipoteichoic acid synthesis (n=24), linked, N-acetylglucosamine substituted (EC 2.7.8.-), encoded by MCR5392875.1.
- L-Lactate + Menaquinone 8 -> Pyruvate + Menaquinol 8 in the cytosol. L-Lactate dehydrogenase (menaquinone) (EC 1.1.2.3), encoded by MCR5391755.1 or MCR5392355.1 or MCR5393263.1 or MCR5392807.1.
- 2-Acyl-sn-glycero-3-phosphoethanolamine tetradec-7-enoyl + H2O -> H+ + Glycerophosphoethanolamine + tetradecenoate in the cytosol. Lysophospholipase L2 (2-acylglycerophosphoethanolamine, n-C14:1) (EC 3.1.1.5), encoded by MCR5392074.1.
- fa1 + ATP + CoA -> PPi + AMP + fa1coa in the cytosol. FACOAL140(ISO) (EC 6.2.1.3), encoded by MCR5392496.1 or MCR5393219.1.
- fa11 + ATP + CoA -> PPi + AMP + fa11coa in the cytosol. FACOAL170(ISO) (EC 6.2.1.3), encoded by MCR5392496.1 or MCR5393219.1.
- H2O + H+ + L-2-Lysophosphatidylethanolamine -> Glycerophosphoethanolamine + ocdca in the cytosol. Lysophospholipase L1 (2-acylglycerophosphoethanolamine, n-C18:0) (periplasm) (EC 3.1.1.5), encoded by MCR5392074.1.
- fa3 + ATP + CoA -> PPi + AMP + fa3coa in the cytosol. FACOAL150(ISO) (EC 6.2.1.3), encoded by MCR5392496.1 or MCR5393219.1.
- 3-Hydroxyisobutyrate + NAD <-> 3-Oxo-2-methylpropanoate + NADH + H+ in the cytosol. 3-Hydroxy-2-methylpropanoate:NAD+ oxidoreductase (EC 1.1.1.31), encoded by MCR5392620.1 or MCR5393275.1.
- Isohexadecanoyllipoteichoic acid (n=24), linked, unsubstituted + 24 UDP-N-acetylglucosamine <-> Isohexadecanoyllipoteichoic acid (n=24), linked, N-acetyl-D-glucosamine + 24 UDP in the cytosol. isohexadecanoyl-lipoteichoic acid synthesis (n=24), linked, N-acetylglucosamine substituted (EC 2.7.8.-), encoded by MCR5392875.1.
- 2-tetradec-7-enoyl-sn-glycerol 3-phosphate + H2O -> 2 H+ + Glycerol-3-phosphate + tetradecenoate in the cytosol. Lysophospholipase L2 (2-acylglycerophosphotidate, n-C14:1) (EC 3.1.1.5), encoded by MCR5392074.1.
- three disacharide linked murein units (tetrapeptide crosslinked tetrapeptide (A2pm->D-ala) & tetrapeptide corsslinked tetrapeptide (A2pm->D-ala)) (middle of chain) + H2O <-> three disacharide linked murein units (tetrapeptide crosslinked tetrapeptide (A2pm->D-ala), one uncrosslinked tetrapaptide) (middle of chain) in the cytosol. murein D,D-endopeptidase (murein4px4px4p) (periplasm), encoded by MCR5393020.1.
- 1,2-Diacyl-sn-glycerol didodecanoyl + ATP -> ADP + 1,2-didodecanoyl-sn-glycerol 3-phosphate in the cytosol. diacylglycerol kinase (n-C12:0) (EC 2.7.1.107), encoded by MCR5392311.1.
- cellobiose 6-phoshate + H2O -> D-Glucose + D-glucose-6-phosphate in the cytosol. 6-phospho-beta-D-glucosyl-(1->4)-D-glucose 6-phosphoglucohydrolase (EC 3.2.1.86), encoded by MCR5392166.1.
- ATP + NH3 + Undecaprenyl-diphospho-N-acetylmuramoyl--N-acetylglucosamine-L-ala-D-glu-meso-2-6-diaminopimeloyl-D-ala-D-ala -> Undecaprenyl-diphospho-N-acetylmuramoyl-(N-acetylglucosamine)-L-alanyl-D-glutaminyl-meso-2,6-diaminopimeloyl-D-alanyl-D-alanine + ADP + Phosphate + H+ in the cytosol. Undecaprenyl-diphospho-N-acetylmuramoyl-(N-acetylglucosamine)- (EC 6.3.1.2), encoded by MCR5393313.1.
- Phosphate + Maltohexaose <-> Glucose-1-phosphate + Maltopentaose in the cytosol. Maltodextrin phosphorylase (maltohexaose), encoded by MCR5392975.1 or MCR5392202.1.
- Maltopentaose + Phosphate <-> Glucose-1-phosphate + Maltotetraose in the cytosol. Maltodextrin phosphorylase (maltopentaose), encoded by MCR5392975.1 or MCR5392202.1.
- Phosphate + Glycogen <-> Glucose-1-phosphate + glycogen(n-1) in the cytosol. 1,4-alpha-glucan-branching enzyme, encoded by MCR5392975.1 or MCR5392202.1.
- glycogen(n-1) + ADPglucose <-> Glycogen + ADP in the cytosol. glycogen synthase (ADPGlc) (EC 2.4.1.21), encoded by MCR5392972.1.
- Myristoyllipoteichoic acid (n=24), linked, unsubstituted + 24 UDP-N-acetylglucosamine <-> Myristoyllipoteichoic acid (n=24), linked, N-acetyl-D-glucosamine + 24 UDP in the cytosol. myristoyl-lipoteichoic acid synthesis (n=24), linked, N-acetylglucosamine substituted (EC 2.7.8.-), encoded by MCR5392875.1.
- Isotetradecanoyllipoteichoic acid (n=24), linked, unsubstituted + 24 UDP-N-acetylglucosamine <-> Isotetradecanoyllipoteichoic acid (n=24), linked, N-acetyl-D-glucosamine + 24 UDP in the cytosol. isotetradecanoyl-lipoteichoic acid synthesis (n=24), linked, N-acetylglucosamine substituted (EC 2.7.8.-), encoded by MCR5392875.1.
- ATP + PPi + H+ <-> ADP + Triphosphate in the cytosol. polyphosphate kinase (EC 2.7.4.1), encoded by MCR5392586.1.
- AMP + Triphosphate <-> ADP + PPi in the cytosol. adenylate kinase (Inorganic triphosphate), encoded by MCR5392240.1.
- H2O + TTP -> PPi + 2 H+ + dTMP in the cytosol. Nucleoside triphosphate pyrophosphorylase (dttp) (EC 3.6.1.-), encoded by MCR5393495.1.
- 1,2-Diacyl-sn-glycerol ditetradecanoyl + ATP -> ADP + 1,2-ditetradecanoyl-sn-glycerol 3-phosphate in the cytosol. diacylglycerol kinase (n-C14:0) (EC 2.7.1.107), encoded by MCR5392311.1.
- 2-Oxobutyrate + 2-Hydroxyethyl-ThPP <-> TPP + 2-Aceto-2-hydroxybutanoate in the cytosol. (S)-2-Aceto-2-hydroxybutanoate pyruvate-lyase (carboxylating) (EC 2.2.1.6), encoded by MCR5392825.1 and MCR5392826.1.
- 1,2-Diacyl-sn-glycerol dihexadec-9-enoyl + ATP -> ADP + 1,2-dihexadec-9-enoyl-sn-glycerol 3-phosphate in the cytosol. diacylglycerol kinase (n-C16:1) (EC 2.7.1.107), encoded by MCR5392311.1.
- 5-Hydroxyisourate + H2O -> CO2 + H+ + (R)-Allantoin in the cytosol. rxn04132, no gene assigned.
- H2O + 5-Hydroxyisourate -> Allantoin + CO2 + H+ in the cytosol. rxn04133, no gene assigned.
- NH3 + Glyoxalate -> Iminoglycine + H2O in the cytosol. RXN-13329, no gene assigned.
- all-trans-Heptaprenyl diphosphate + Isopentenyldiphosphate -> Farnesylfarnesylgeraniol + PPi + H+ in the cytosol. rxn12008 (EC 2.5.1.-), no gene assigned.
- Succinylbenzoyl-CoA -> CoA + 1-4-Dihydroxy-2-naphthoate in the cytosol. O-Succinylbenzoyl-CoA 1,4-dihydroxy-2-naphthoate-lyase (EC 4.1.3.36), no gene assigned.
- NADP + H+ + dCDP -> NAD + dCTP in the cytosol. NAD kinase (dCTP) (EC 2.7.1.23), no gene assigned.
- 2 S + Dethiobiotin -> H+ + BIOT + H2S in the cytosol. biotin synthase, no gene assigned.
- 30 UDP-N-acetyl-D-galactosamine + H2O + 30 UDP-glucose -> 30 UDP + 30 H+ + 30 UMP + tcam in the cytosol. TECA4S, no gene assigned.
- Nitrite + 2 H+ + 3 Ubiquinol-8 -> 2 H2O + NH3 + 3 Ubiquinone-8 in the cytosol. nitrite Reductase (Ubiquinole-8, periplasm), no gene assigned.
- UDP-glucose + 1,2-Diacyl-sn-glycerol dioctadecanoyl -> Monoglucosyl-1,2 distearoylglycerol + UDP in the cytosol. stearoyl-UDP-glucosyltransferase (monoglucosyl), no gene assigned.
- UDP-glucose + Monoglucosyl-1,2 distearoylglycerol -> UDP + Diglucosyl-1,2 distearoylglycerol in the cytosol. stearoyl-UDP-glucosyltransferase (diglucosyl), no gene assigned.
- 24 CDPglycerol + Diglucosyl-1,2 distearoylglycerol -> 24 CMP + 24 H+ + Stearoyllipoteichoic acid (n=24), linked, unsubstituted in the cytosol. stearoyl-lipoteichoic acid synthesis (n=24), linked, unsubstituted (EC 2.7.8.12), no gene assigned.
- Stearoyllipoteichoic acid (n=24), linked, unsubstituted + 24 UDP-N-acetylglucosamine <-> Stearoyllipoteichoic acid (n=24), linked, N-acetyl-D-glucosamine + 24 UDP in the cytosol. stearoyl-lipoteichoic acid synthesis (n=24), linked, N-acetylglucosamine substituted (EC 2.7.8.-), encoded by MCR5392875.1.
- 24 UDP-glucose + Stearoyllipoteichoic acid (n=24), linked, unsubstituted -> 24 UDP + Stearoyllipoteichoic acid (n=24), linked, glucose substituted in the cytosol. stearoyl-lipoteichoic acid synthesis (n=24), linked, glucose substituted (EC 2.4.1.52), no gene assigned.
- Fumarate + 2-Demethylmenaquinol 8 -> Succinate + 2-Demethylmenaquinone 8 in the cytosol. fumarate reductase (EC 1.3.99.1), no gene assigned.
- H2O + Adenosine 3-5-bisphosphate -> Phosphate + AMP in the cytosol. Adenosine 3',5'-bisphosphate 3'-phosphohydrolase (EC 3.1.3.7), no gene assigned.
- 45 CDPglycerol + N-Acetyl-beta-D-mannosaminyl-1,4-N-acetyl-D- glucosaminyldiphosphoundecaprenol -> 45 CMP + 45 H+ + Prenol-45n teichoic acid in the cytosol. CDP-glycerol:poly(glycerophosphate) glycerophosphotransferase (EC 2.7.8.12), no gene assigned.
- 45 UDP-glucose + Prenol-45n teichoic acid -> 45 UDP + Prenol-45n teichoic acid-glucose substituted in the cytosol. Poly(glycerol-phosphate) alpha-glucosyltransferase (EC 2.4.1.52), no gene assigned.
- Chlorophyll b + NADP -> 7(1)-Hydroxychlorophyll a + NADPH + O2 in the cytosol. RXN-7678, no gene assigned.